Nicotinate and nicotinamide metabolism - Sphingobacterium sp. R2
KEGG pathway sprz00760
Organism: Sphingobacterium sp. R2 (Prokaryotes > Bacteria > Bacteroidota > Sphingobacterium)
Projected from a reference pathway through KEGG orthologs, so not all of it need apply to this organism.
Only part of this genome's gene assignments is listed here.
Class: Metabolism > Metabolism of cofactors and vitamins

[NAD biosynthesis, aspartate => quinolinate => NAD (module M00115, complete in this genome)]
1. L-Aspartate => Iminoaspartate. L-Aspartate + Oxygen <=> Iminoaspartate + Hydrogen peroxide (R00481, EC 1.4.3.16). Catalysed by L-aspartate oxidase: nadB (VXM68_05175).
2. Iminoaspartate => Quinolinate. Quinolinate + 2 H2O + Orthophosphate <=> Iminoaspartate + Glycerone phosphate (R04292, EC 2.5.1.72). Catalysed by quinolinate synthase: nadA (VXM68_05180).
3. Quinolinate => Nicotinate D-ribonucleotide. Nicotinate D-ribonucleotide + Diphosphate + CO2 <=> Quinolinate + 5-Phospho-alpha-D-ribose 1-diphosphate (R03348, EC 2.4.2.19). Catalysed by nicotinate-nucleotide pyrophosphorylase (carboxylating): nadC (VXM68_21905).
4. Nicotinate D-ribonucleotide <=> Deamino-NAD+. ATP + Nicotinate D-ribonucleotide <=> Diphosphate + Deamino-NAD+ (R03005, EC 2.7.7.18). Catalysed by nicotinate-nucleotide adenylyltransferase: nadD (VXM68_05260).
5. Deamino-NAD+ => NAD+. ATP + Deamino-NAD+ + Ammonia <=> AMP + Diphosphate + NAD+ (R00189, EC 6.3.1.5). Catalysed by NAD+ synthase: nadE (VXM68_13055).

[Further reactions]
* Nicotinate D-ribonucleotide <=> Nicotinate. Nicotinate D-ribonucleotide + Diphosphate + ADP + Orthophosphate <=> Nicotinate + 5-Phospho-alpha-D-ribose 1-diphosphate + ATP + H2O + H+ (R01724, EC 6.3.4.21). Catalysed by nicotinate phosphoribosyltransferase: pncB (VXM68_11600).
* Nicotinate D-ribonucleotide => Nicotinate D-ribonucleoside. Nicotinate D-ribonucleotide + H2O <=> Nicotinate D-ribonucleoside + Orthophosphate (R03346, EC 3.1.3.5). Catalysed by 5'/3'-nucleotidase: surE (VXM68_05290), surE (VXM68_21375).
* Nicotinamide D-ribonucleotide <=> NAD+. ATP + Nicotinamide D-ribonucleotide <=> Diphosphate + NAD+ (R00137, EC 2.7.7.18). Catalysed by nicotinate-nucleotide adenylyltransferase: nadD.
* Nicotinamide D-ribonucleotide => Nicotinamide-beta-riboside. Nicotinamide D-ribonucleotide + H2O <=> Nicotinamide-beta-riboside + Orthophosphate (R02323, EC 3.1.3.5). Catalysed by 5'/3'-nucleotidase: surE.

[Modules complete in this genome]
* NAD biosynthesis, aspartate => quinolinate => NAD (M00115)
